# Porphyrin metabolism - Chlamydia trachomatis J/6276tet1
KEGG pathway ctjt00860
Organism: Chlamydia trachomatis J/6276tet1 (Prokaryotes > Bacteria > Chlamydiota > Chlamydia)
The steps and any description are KEGG's general ones. This genome's genes are matched to them by orthology.
Class: Metabolism > Metabolism of cofactors and vitamins

Heme biosynthesis, plants and bacteria, glutamate => heme (module M00121, complete in this genome):
1. L-Glutamate => L-Glutamyl-tRNA(Glu). tRNA(Glu) + L-Glutamate + ATP <=> L-Glutamyl-tRNA(Glu) + Diphosphate + AMP (R05578, EC 6.1.1.17). Catalysed by glutamyl-tRNA synthetase: gltX (CTJTET1_02340).
2. L-Glutamyl-tRNA(Glu) => (S)-4-Amino-5-oxopentanoate. L-Glutamyl-tRNA(Glu) + NADPH + H+ <=> (S)-4-Amino-5-oxopentanoate + tRNA(Glu) + NADP+ (R04109, EC 1.2.1.70). Catalysed by glutamyl-tRNA reductase: hemA (CTJTET1_03530).
3. (S)-4-Amino-5-oxopentanoate => 5-Aminolevulinate. 5-Aminolevulinate <=> (S)-4-Amino-5-oxopentanoate (R02272, EC 5.4.3.8). Catalysed by glutamate-1-semialdehyde 2,1-aminomutase: CTJTET1_01095.
4. 5-Aminolevulinate => Porphobilinogen. 2 5-Aminolevulinate <=> Porphobilinogen + 2 H2O (R00036, EC 4.2.1.24). Catalysed by porphobilinogen synthase: CTJTET1_03370.
5. Porphobilinogen => Hydroxymethylbilane. 4 Porphobilinogen + H2O <=> Hydroxymethylbilane + 4 Ammonia (R00084, EC 2.5.1.61). Catalysed by hydroxymethylbilane synthase: CTJTET1_01550.
6. Hydroxymethylbilane => Uroporphyrinogen III. Hydroxymethylbilane <=> Uroporphyrinogen III + H2O (R03165, EC 4.2.1.75). Catalysed by uroporphyrinogen-III synthase: hemD (CTJTET1_02275).
7. Uroporphyrinogen III => Coproporphyrinogen III. Uroporphyrinogen III <=> Coproporphyrinogen III + 4 CO2 (R03197, EC 4.1.1.37). Catalysed by uroporphyrinogen decarboxylase: hemE (CTJTET1_03995), hemE (CTJTET1_04150).
8. Coproporphyrinogen III => Protoporphyrinogen IX. Coproporphyrinogen III + 2 S-Adenosyl-L-methionine <=> Protoporphyrinogen IX + 2 CO2 + 2 L-Methionine + 2 5'-Deoxyadenosine (R06895, EC 1.3.98.3). Catalysed by oxygen-independent coproporphyrinogen III oxidase: CTJTET1_04145, CTJTET1_03990.
9. Protoporphyrinogen IX => Protoporphyrin. Protoporphyrinogen IX + 3 Oxygen <=> Protoporphyrin + 3 Hydrogen peroxide (R03222, EC 1.3.3.4). Catalysed by protoporphyrinogen/coproporphyrinogen III oxidase: CTJTET1_03985, CTJTET1_04140.
10. Protoporphyrin => Heme. Protoporphyrin + Fe2+ <=> Heme + 2 H+ (R00310, EC 4.98.1.1). Catalysed by protoporphyrin/coproporphyrin ferrochelatase: hemH (CTJTET1_02575).

Heme biosynthesis, bacteria, glutamyl-tRNA => coproporphyrin III => heme (module M00926, partly present):
1. L-Glutamyl-tRNA(Glu) => (S)-4-Amino-5-oxopentanoate. Reaction R04109 (hemA), as in step 2 of module M00121.
2. (S)-4-Amino-5-oxopentanoate => 5-Aminolevulinate. Reaction R02272 (CTJTET1_01095), as in step 3 of module M00121.
3. 5-Aminolevulinate => Porphobilinogen. Reaction R00036 (CTJTET1_03370), as in step 4 of module M00121.
4. Porphobilinogen => Hydroxymethylbilane. Reaction R00084 (CTJTET1_01550), as in step 5 of module M00121.
5. Hydroxymethylbilane => Uroporphyrinogen III. Reaction R03165 (hemD), as in step 6 of module M00121.
6. Uroporphyrinogen III => Coproporphyrinogen III. Reaction R03197 (hemE), as in step 7 of module M00121.
7. Coproporphyrinogen III => Coproporphyrin III. Coproporphyrinogen III + 3 Oxygen <=> Coproporphyrin III + 3 Hydrogen peroxide (R04178, EC 1.3.3.15). Catalysed by protoporphyrinogen/coproporphyrinogen III oxidase: CTJTET1_03985, CTJTET1_04140.
8. Coproporphyrin III => Fe-coproporphyrin III. Fe-coproporphyrin III + 2 H+ <=> Coproporphyrin III + Fe2+ (R11329, EC 4.99.1.9). Catalysed by protoporphyrin/coproporphyrin ferrochelatase: hemH.
9. Fe-coproporphyrin III => Heme. Reaction R11522. No gene is listed for this step.

Further reactions:
  Uroporphyrinogen I => Coproporphyrinogen I. Uroporphyrinogen I <=> Coproporphyrinogen I + 4 CO2 (R04972, EC 4.1.1.37). Catalysed by uroporphyrinogen decarboxylase: hemE.

Modules complete in this genome:
  Heme biosynthesis, plants and bacteria, glutamate => heme (M00121)
